One subsystem of Mycobacterium_SEED_model (GalanVE/MeIA_2025_Bioinformatica), a genome-scale metabolic model of an organism or community that the file does not name: 9 reactions and 7 genes.
The model file names no subsystems; reactions are grouped by the subsystem or pathway that their identifiers have in BiGG, VMH, KEGG or MetaCyc, so a group may be only a fragment of its pathway.

1. D-erythrose 4-phosphate:NAD+ oxidoreductase, EC 1.2.1.72
   H2O + NAD + D-Erythrose4-phosphate => NADH + 2 H+ + 4-Phosphoerythronate  (cytosol_0)
   Genes: fig|6666666.1447716.peg.2825

2. ATP:pyridoxal 5'-phosphotransferase, EC 2.7.1.35
   ATP + Pyridoxal <=> ADP + Pyridoxal phosphate + H+  (cytosol_0)
   Genes: fig|6666666.1447716.peg.1454

3. O-Phospho-4-hydroxy-L-threonine phospho-lyase (adding water), EC 4.2.3.1
   H2O + 4-(Phosphonooxy)-threonine => Phosphate + 4-Hydroxy-L-threonine  (cytosol_0)
   Genes: fig|6666666.1447716.peg.1453

4. ATP pyridoxine 5 phosphotransferase, EC 2.7.1.-, 2.7.1.35
   ATP + Pyridoxol <=> ADP + H+ + Pyridoxine phosphate  (cytosol_0)
   Genes: fig|6666666.1447716.peg.1454

5. Pyridoxine 5-phosphate:oxygen oxidoreductase (deaminating), EC 1.4.3.5
   O2 + Pyridoxine phosphate => Pyridoxal phosphate + H2O2  (cytosol_0)
   Genes: fig|6666666.1447716.peg.3887 or fig|6666666.1447716.peg.947 or fig|6666666.1447716.peg.4022

6. ATP:pyridoxal 5'-phosphotransferase, EC 2.7.1.35
   ATP + PM <=> ADP + H+ + Pyridoxamine phosphate  (cytosol_0)
   Genes: fig|6666666.1447716.peg.1454

7. Pyridoxamine-5'-phosphate:oxygen oxidoreductase (deaminating), EC 1.4.3.5
   H2O + O2 + Pyridoxamine phosphate => NH3 + Pyridoxal phosphate + H2O2  (cytosol_0)
   Genes: fig|6666666.1447716.peg.947 or fig|6666666.1447716.peg.3887 or fig|6666666.1447716.peg.4022

8. O-Phospho-4-hydroxy-L-threonine:2-oxoglutarate aminotransferase, EC 2.6.1.52
   2-Oxoglutarate + 4-(Phosphonooxy)-threonine <=> L-Glutamate + 2-Oxo-3-hydroxy-4-phosphobutanoate  (cytosol_0)
   Genes: fig|6666666.1447716.peg.942

9. Pyridoxal 5 phosphate synthase
   Glyceraldehyde3-phosphate + L-Glutamine + D-Ribulose5-phosphate => H+ + L-Glutamate + Pyridoxal phosphate + 3 H2O + Phosphate  (cytosol_0)
   Genes: unknown gene

Subsystem: Vitamin B6 metabolism